1217648.3 (emmamglass/ProbioticsAndWomensHealth): genome-scale metabolic model of Acinetobacter beijerinckii CIP 110307
File 1217648.3.sbml in the GitHub repository emmamglass/ProbioticsAndWomensHealth.

The model has 1271 reactions, 1383 metabolites and 1082 genes. Metabolites by compartment: cytosol 1338, extracellular 45.
The model file names no subsystems; reactions are grouped by the subsystem or pathway that their identifiers have in BiGG, VMH, KEGG or MetaCyc, so a group may be only a fragment of its pathway.

Subsystems (reactions, genes):
- Reactions with no subsystem: 96, 150
- Purine metabolism: 76, 105
- Pyrimidine metabolism: 65, 53
- Exchange and demand reactions: 46, 0
- Fatty acid biosynthesis: 42, 30
- Transport: 40, 0
- Porphyrin and chlorophyll metabolism: 29, 37
- Cysteine and methionine metabolism: 29, 31
- Arginine and proline metabolism: 28, 34
- Fatty acid elongation: 26, 16
- Glycine, serine and threonine metabolism: 26, 33
- Ubiquinone and other terpenoid-quinone biosynthesis: 25, 32
- Glycolysis / Gluconeogenesis: 22, 43
- Glycerophospholipid metabolism: 22, 22
- Phenylalanine metabolism: 21, 37
- Phenylalanine, tyrosine and tryptophan biosynthesis: 21, 27
- Metabolism of xenobiotics by cytochrome P450: 20, 21
- Alanine, aspartate and glutamate metabolism: 20, 32
- Nicotinate and nicotinamide metabolism: 17, 30
- Valine, leucine and isoleucine biosynthesis: 17, 15
- Valine, leucine and isoleucine degradation: 16, 34
- Folate biosynthesis: 16, 16
- Histidine metabolism: 16, 19
- Benzoate degradation: 15, 27
- Steroid hormone biosynthesis: 15, 4
- One carbon pool by folate: 15, 13
- Pentose phosphate pathway: 14, 17
- Pantothenate and CoA biosynthesis: 14, 17
- Tryptophan metabolism: 14, 15
- Pyruvate metabolism: 13, 21
- Tyrosine metabolism: 13, 14
- Amino sugar and nucleotide sugar metabolism: 13, 16
- Lipopolysaccharide biosynthesis: 12, 18
- Citrate cycle (TCA cycle): 12, 18
- Aminobenzoate degradation: 12, 12
- Fatty Acid Degradation: 11, 37
- Chlorocyclohexane and chlorobenzene degradation: 11, 7
- Glutathione metabolism: 11, 15
- Vitamin B6 metabolism: 11, 10
- Drug metabolism - other enzymes: 11, 12
- Lysine biosynthesis: 11, 18
- Glyoxylate and dicarboxylate metabolism: 10, 21
- Geraniol degradation: 10, 15
- Thiamine metabolism: 10, 12
- Methane metabolism: 10, 12
- Terpenoid backbone biosynthesis: 10, 9
- Fructose and mannose metabolism: 9, 11
- Limonene and pinene degradation: 9, 13
- beta-Alanine metabolism: 8, 22
- Propanoate metabolism: 8, 10
- Riboflavin metabolism: 8, 10
- Glycerolipid metabolism: 8, 17
- Caffeine metabolism: 8, 1
- Biotin metabolism: 7, 10
- Drug metabolism - cytochrome P450: 7, 22
- Chloroalkane and chloroalkene degradation: 7, 12
- Glucosinolate biosynthesis: 7, 2
- Selenocompound metabolism: 6, 22
- Peptidoglycan biosynthesis: 6, 13
- Caprolactam degradation: 6, 9
- Sulfur metabolism: 6, 12
- Monoterpenoid biosynthesis: 6, 2
- Primary bile acid biosynthesis: 6, 3
- Xylene degradation: 5, 6
- Starch and sucrose metabolism: 5, 6
- Nitrogen metabolism: 5, 10
- Steroid biosynthesis: 5, 3
- Styrene degradation: 4, 6
- D-Glutamine and D-glutamate metabolism: 4, 10
- Pentose and glucuronate interconversions: 4, 4
- Streptomycin biosynthesis: 4, 5
- Nitrotoluene degradation: 4, 4
- Lysine degradation: 4, 4
- Taurine and hypotaurine metabolism: 4, 5
- Ascorbate and aldarate metabolism: 4, 3
- fatty acid beta-oxidation II (peroxisome): 3, 15
- alpha-Linolenic acid metabolism: 3, 2
- Biosynthesis of unsaturated fatty acids: 3, 16
- Sphingolipid metabolism: 3, 4
- Retinol metabolism: 3, 8
- Inositol phosphate metabolism: 3, 2
- Ether lipid metabolism: 3, 3
- phytyl diphosphate biosynthesis: 3, 1
- Cyanoamino acid metabolism: 3, 2
- Naphthalene degradation: 2, 8
- Fluorobenzoate degradation: 2, 4
- Toluene degradation: 2, 4
- Arachidonic acid metabolism: 2, 3
- Steroid degradation: 2, 4
- molybdenum cofactor biosynthesis: 2, 7
- Carbon fixation in photosynthetic organisms: 2, 2
- Butanoate metabolism: 2, 1
- Aminoacyl-tRNA biosynthesis: 2, 3
- D-Alanine metabolism: 2, 3
- Synthesis and degradation of ketone bodies: 2, 3
- Penicillin and cephalosporin biosynthesis: 2, 2
- Atrazine degradation: 2, 1
- beta-alanine biosynthesis II: 1, 3
- Ethylbenzene degradation: 1, 2
- unsaturated, even numbered fatty acid beta-oxidation: 1, 5
- superpathway of seleno-compound metabolism: 1, 3
- pyruvate fermentation to acetate and lactate I: 1, 6
- Galactose metabolism: 1, 8
- superpathway of cytosolic glycolysis (plants), pyruvate dehydrogenase and TCA cycle: 1, 4
- Lipoic acid metabolism: 1, 1
- Phosphonate and phosphinate metabolism: 1, 1
- cyanate degradation: 1, 3
- C5-Branched dibasic acid metabolism: 1, 2
- enterobacterial common antigen biosynthesis: 1, 3
- citrate lyase activation: 1, 2
- base-degraded thiamine salvage: 1, 2
- gallate degradation II: 1, 2
- Biosynthesis of type II polyketide backbone: 1, 1
- Rapoport-Luebering glycolytic shunt: 1, 1
- sulfide oxidation III (persulfide dioxygenase): 1, 3
- Biosynthesis of ansamycins: 1, 1
- Kdo transfer to lipid IVA III (Chlamydia): 1, 1
- Butirosin and neomycin biosynthesis: 1, 2
- Phenylpropanoid biosynthesis: 1, 2
- dTDP-3-acetamido-alpha-D-fucose biosynthesis: 1, 1
- superpathway of (Kdo)2-lipid A biosynthesis: 1, 1
- L-lysine biosynthesis I: 1, 0
- iron reduction and absorption: 1, 0
- L-leucine degradation I: 1, 0
- nitrogen fixation II (flavodoxin): 1, 0
- nitrite-dependent anaerobic methane oxidation: 1, 0
- nitrogen fixation I (ferredoxin): 1, 0

Biomass reaction Biomass Reaction: 0.4 Protein biosynthesis + 0.15 RNA transcription + 0.05 DNA replication + 0.05 Lipid + 0.2 Cofactor Pool + 20 H2O + 20 ATP => Biomass + 20 ADP + 20 Phosphate